Metabolism of xenobiotics by cytochrome P450 in Bifidobacteriaceae bacterium NR026
Subsystem of 2026098.4 (emmamglass/Gardnerella_Pangenome), a genome-scale metabolic model of Bifidobacteriaceae bacterium NR026. It holds 19 reactions and 1 gene.
The model file names no subsystems; reactions are grouped by the subsystem or pathway that their identifiers have in BiGG, VMH, KEGG or MetaCyc, so a group may be only a fragment of its pathway.
Identifiers like abs:AZOBR_p1130155 are KEGG genes, often of other species, which seem to stand in for this genome's matching genes.

- 2,3-Epoxyaflatoxin B1 + GSH ⇌ Aflatoxin B1exo-8,9-epoxide-GSH in the cytosol. glutathione-S-transferase (EC 2.5.1.18), encoded by abs:AZOBR_p1130155.
- 2,2-Dichlorooxirane + GSH ⇌ 2-(S-Glutathionyl)acetyl chloride + H+ + Cl- in the cytosol. 1,1-Dichloroethylene-Epoxide:Glutathione S-(Chloroepoxyethyl)Transferase [2-(S-Glutathionyl)Acetyl-Chloride-Forming] (EC 2.5.1.18), encoded by abs:AZOBR_p1130155.
- TCE + GSH ⇌ DCVG + H+ + Cl- in the cytosol. Trichloroethene:Glutathione S-(1,2-Dichlorovinyl)Transferase (EC 2.5.1.18), encoded by abs:AZOBR_p1130155.
- GSH + 2-(S-Glutathionyl)acetyl chloride ⇌ 2-(S-Glutathionyl)acetyl glutathione + H+ + Cl- in the cytosol. 2-(S-Glutathionyl)Acetyl-Chloride:Glutathione 2-(S-Glutathionyl)Acetyltransferase (EC 2.5.1.18), encoded by abs:AZOBR_p1130155.
- Chloroacetyl chloride + GSH ⇌ S-(2-Chloroacetyl)glutathione + H+ + Cl- in the cytosol. Chloroacetyl-Chloride:Glutathione S-Chloroacetyltransferase (EC 2.5.1.18), encoded by abs:AZOBR_p1130155.
- 1-Nitronaphthalene-5,6-oxide + GSH ⇌ 1-Nitro-5-hydroxy-6-glutathionyl-5,6-dihydronaphthalene in the cytosol. 1-Nitro-5-Hydroxy-6-Glutathionyl-5,6-Dihydronaphthalene Glutathione-Lyase (Epoxide-Forming) (EC 2.5.1.18), encoded by abs:AZOBR_p1130155.
- 1-Nitronaphthalene-7,8-oxide + GSH ⇌ 1-Nitro-7-hydroxy-8-glutathionyl-7,8-dihydronaphthalene in the cytosol. 1-Nitro-7-Hydroxy-8-Glutathionyl-7,8-Dihydronaphthalene Glutathione-Lyase (Epoxide-Forming) (EC 2.5.1.18), encoded by abs:AZOBR_p1130155.
- Bromobenzene-2,3-oxide + GSH ⇌ 2,3-Dihydro-2-S-glutathionyl-3-hydroxy bromobenzene in the cytosol. 2,3-Dihydro-2-S-Glutathionyl-3-Hydroxy Bromobenzene Glutathione-Lyase (Epoxide-Forming) (EC 2.5.1.18), encoded by abs:AZOBR_p1130155.
- Benzo[a]pyrene-cis-7,8-dihydrodiol + GSH ⇌ 7,8-Dihydro-7-hydroxy-8-S-glutathionyl-benzo[a]pyrene + H2O in the cytosol. 7,8-dihydro-7-hydroxy-8-S-glutathionyl-benzo[a]pyrene hydrolase (EC 2.5.1.18), encoded by abs:AZOBR_p1130155.
- (1S,2R)-Naphthalene epoxide + GSH ⇌ (1S)-Hydroxy-(2S)-glutathionyl-1,2-dihydronaphthalene in the cytosol. (1S)-Hydroxy-(2S)-Glutathionyl-1,2-Dihydronaphthalene Glutathione-Lyase (Epoxide-Forming) (EC 2.5.1.18), encoded by abs:AZOBR_p1130155.
- 2,2-Dichloroacetaldehyde + GSH ⇌ S-(2,2-Dichloro-1-hydroxy)ethyl glutathione in the cytosol. S-(2,2-Dichloro-1-Hydroxy)Ethyl-Glutathione 2,2-Dichloroacetaldehyde-Lyase (Glutathione-Forming) (EC 2.5.1.18), encoded by abs:AZOBR_p1130155.
- Benzo[a]pyrene-4,5-oxide + GSH ⇌ 4,5-Dihydro-4-hydroxy-5-S-glutathionyl-benzo[a]pyrene in the cytosol. 4,5-Dihydro-4-Hydroxy-5-S-Glutathionyl-Benzo[A]Pyrene Glutathione-Lyase (Epoxide-Forming) (EC 2.5.1.18), encoded by abs:AZOBR_p1130155.
- 2-Bromoacetaldehyde + GSH ⇌ HBr + S-(Formylmethyl)glutathione + H+ in the cytosol. 2-Bromoacetaldehyde:Glutathione S-(Formylmethyl)Transferase (EC 2.5.1.18), encoded by abs:AZOBR_p1130155.
- 1,2-Dibromoethane + GSH ⇌ Glutathione episulfonium ion + H+ + 2 HBr in the cytosol. 1,2-Dibromoethane:Glutathione Ethylenetransferase (EC 2.5.1.18), encoded by abs:AZOBR_p1130155.
- GSH + (1S,2R)-Naphthalene epoxide ⇌ (1R)-Glutathionyl-(2R)-hydroxy-1,2-dihydronaphthalene in the cytosol. (1R)-Glutathionyl-(2R)-Hydroxy-1,2-Dihydronaphthalene Glutathione-Lyase (Epoxide-Forming) (EC 2.5.1.18), encoded by abs:AZOBR_p1130155.
- Bromobenzene-3,4-oxide + GSH ⇌ 3,4-Dihydro-3-hydroxy-4-S-glutathionyl bromobenzene in the cytosol. 3,4-Dihydro-3-Hydroxy-4-S-Glutathionyl Bromobenzene Glutathione-Lyase (Epoxide-Forming) (EC 2.5.1.18), encoded by abs:AZOBR_p1130155.
- GSH + 1-Nitronaphthalene-5,6-oxide ⇌ 1-Nitro-5-glutathionyl-6-hydroxy-5,6-dihydronaphthalene in the cytosol. 1-Nitro-5-Glutathionyl-6-Hydroxy-5,6-Dihydronaphthalene Glutathione-Lyase (Epoxide-Forming) (EC 2.5.1.18), encoded by abs:AZOBR_p1130155.
- (1R,2S)-Naphthalene epoxide + GSH ⇌ (1R)-Hydroxy-(2R)-glutathionyl-1,2-dihydronaphthalene in the cytosol. (1R)-Hydroxy-(2R)-Glutathionyl-1,2-Dihydronaphthalene Glutathione-Lyase (Epoxide-Forming) (EC 2.5.1.18), encoded by abs:AZOBR_p1130155.
- GSH + 1-Nitronaphthalene-7,8-oxide ⇌ 1-Nitro-7-glutathionyl-8-hydroxy-7,8-dihydronaphthalene in the cytosol. 1-Nitro-7-Glutathionyl-8-Hydroxy-7,8-Dihydronaphthalene Glutathione-Lyase (Epoxide-Forming) (EC 2.5.1.18), encoded by abs:AZOBR_p1130155.